# Base excision repair - Mycobacterium tuberculosis H37Ra
KEGG pathway mra03410
Organism: Mycobacterium tuberculosis H37Ra (Prokaryotes > Bacteria > Actinomycetota > Mycobacterium)
Derived from the reference map by orthology, which does not show that the pathway is active here.
Class: Genetic Information Processing > Replication and repair

Base excision repair (BER) is the predominant DNA damage repair pathway for the processing of small base lesions, derived from oxidation and alkylation damages. BER is normally defined as DNA repair initiated by lesion-specific DNA glycosylases and completed by either of the two sub-pathways: short-patch BER where only one nucleotide is replaced and long-patch BER where 2-13 nucleotides are replaced. Each sub-pathway of BER relies on the formation of protein complexes that assemble at the site of the DNA lesion and facilitate repair in a coordinated fashion. This process of complex formation appears to provide an increase in specificity and efficiency to the BER pathway, thereby facilitating the maintenance of genome integrity by preventing the accumulation of highly toxic repair intermediates.

Genes
- nth (MRA_3709): ultraviolet N-glycosylase/AP lyase [K10773; EC 3.2.2.-, 4.2.99.18]
- ung (MRA_3005): Uracil-DNA glycosylase [K03648; EC 3.2.2.27]
- mutY (MRA_3628): putative A/G-specific adenine glycosylase [K03575; EC 3.2.2.31]
- mpg (MRA_1698): 3-methyladenine DNA glycosylase [K03652; EC 3.2.2.21]
- MRA_0951: formamidopyrimidine-DNA-glycosylase [K10563; EC 3.2.2.23, 4.2.99.18]
- fpg (MRA_2950): formamidopyrimidine-DNA glycosylase Fpg [K10563; EC 3.2.2.23, 4.2.99.18]
- MRA_2490: formamidopyrimidine-DNA glycosylase [K05522; EC 3.2.2.-, 4.2.99.18]
- nei (MRA_3338): endonuclease VIII [K05522; EC 3.2.2.-, 4.2.99.18]
- alkA (MRA_1325): ada regulatory protein AlkA [K13529; EC 3.2.2.21]
- tagA (MRA_1219): DNA-3-methyladenine glycosidase I [K01246; EC 3.2.2.20]
- MRA_1267: hypothetical protein [K21929; EC 3.2.2.27]
- xthA (MRA_0432): exodeoxyribonuclease III [K01142; EC 3.1.11.2]
- end (MRA_0680): endonuclease IV [K01151; EC 3.1.21.2]
- polA (MRA_1639): DNA polymerase I [K02335; EC 2.7.7.7]
- ligA (MRA_3044): DNA ligase (NAD dependent) LigA [K01972; EC 6.5.1.2]
